# Cardiolipin Biosynthesis CL(18:4(6Z,9Z,12Z,15Z)/20:3(11Z,14Z,17Z)/14:0/18:1(9Z)) (SMP0248223)

Organism: Homo sapiens
Category: Metabolic

## Description
Cardiolipin (CL) is an important component of the inner mitochondrial membrane where it constitutes about 20% of the total lipid composition. It is essential for the optimal function of numerous enzymes that are involved in mitochondrial energy metabolism (Wikipedia). Cardiolipin biosynthesis occurs mainly in the mitochondria, but there also exists an alternative synthesis route for CDP-diacylglycerol that takes place in the endoplasmic reticulum. This second route may supplement this pathway. All membrane-localized enzymes are coloured dark green in the image. First, dihydroxyacetone phosphate (or glycerone phosphate) from glycolysis is used by the cytosolic enzyme glycerol-3-phosphate dehydrogenase [NAD(+)] to synthesize sn-glycerol 3-phosphate. Second, the mitochondrial outer membrane enzyme glycerol-3-phosphate acyltransferase esterifies an acyl-group to the sn-1 position of sn-glycerol 3-phosphate to form 1-acyl-sn-glycerol 3-phosphate (lysophosphatidic acid or LPA). Third, the enzyme 1-acyl-sn-glycerol-3-phosphate acyltransferase converts LPA into phosphatidic acid (PA or 1,2-diacyl-sn-glycerol 3-phosphate) by esterifying an acyl-group to the sn-2 position of the glycerol backbone. PA is then transferred to the inner mitochondrial membrane to continue cardiolipin synthesis. Fourth, magnesium-dependent phosphatidate cytidylyltransferase catalyzes the conversion of PA into CDP-diacylglycerol. Fifth, CDP-diacylglycerol--glycerol-3-phosphate 3-phosphatidyltransferase synthesizes phosphatidylglycerophosphate (PGP). Sixth, phosphatidylglycerophosphatase and protein-tyrosine phosphatase dephosphorylates PGP to form phosphatidylglycerol (PG). Last, cardiolipin synthase catalyzes the synthesis of cardiolipin by transferring a phosphatidyl group from a second CDP-diacylglycerol to PG. It requires a divalent metal cation cofactor.

## Proteins
Glycerol-3-phosphate dehydrogenase [NAD(+)], cytoplasmic (GPD1, P21695); 1-Acyl-sn-glycerol-3-phosphate acyltransferase epsilon (AGPAT5, Q9NUQ2); Phosphatidate cytidylyltransferase 2 (CDS2, O95674); CDP-diacylglycerol--glycerol-3-phosphate 3-phosphatidyltransferase, mitochondrial (PGS1, Q32NB8); Phosphatidylglycerophosphatase and protein-tyrosine phosphatase 1 (PTPMT1, Q8WUK0); Cardiolipin synthase (CRLS1, Q9UJA2); Glycerol-3-phosphate acyltransferase

## Genes in the diagram
GPAM

## Metabolites
CDP-DG(14:0/18:1(9Z)); Coenzyme A; Cytidine monophosphate; Cytidine triphosphate; Dihydroxyacetone phosphate; Eicosatrienoyl-CoA; Glycerol 3-phosphate; Hydrogen Ion; LysoPA(18:4(6Z,9Z,12Z,15Z)/0:0); NAD; NADH; PG(16:0/16:0); Phosphate; Pyrophosphate; Stearidonoyl-CoA; Water

## Reactions among these elements
1. Dihydroxyacetone phosphate + NADH => Glycerol 3-phosphate + NAD; catalysed by Glycerol-3-phosphate dehydrogenase [NAD(+)], cytoplasmic (GPD1)
2. Stearidonoyl-CoA + Glycerol 3-phosphate => Coenzyme A + LysoPA(18:4(6Z,9Z,12Z,15Z)/0:0); catalysed by Glycerol-3-phosphate acyltransferase (GPAM)

## References
PMID 16678169, PMID 21173190, PMID 22409430, PMID 16460752, PMID 24549054, PMID 7772607, PMID 14702039, PMID 17974005